1359162.3 (emmamglass/PATHGENN): Glycerophospholipid metabolism
Organism: Anaplasma phagocytophilum str. Webster
8 reactions and 7 genes.
The model file names no subsystems; reactions are grouped by the subsystem or pathway that their identifiers have in BiGG, VMH, KEGG or MetaCyc, so a group may be only a fragment of its pathway.
Identifiers like aph:APH_0198 are KEGG genes, often of other species, which seem to stand in for this genome's matching genes.

- Glycerol-3-phosphate + NAD <=> Glycerone-phosphate + NADH + H+ in the cytosol. 1.1.1.8-RXN (EC 1.1.1.94), encoded by aph:APH_0198.
- NADP + Glycerol-3-phosphate <=> NADPH + H+ + Glycerone-phosphate in the cytosol. Glycerol-3-Phosphate Dehydrogenase (Nad(P)+)-(Nadp) (EC 1.1.1.94), encoded by aph:APH_0198.
- DL-Glyceryl 1-phosphate + NAD <=> NADH + H+ + Glycerone-phosphate in the cytosol. Sn-Glycerol-1-Phosphate:Nad 2-Oxidoreductase (EC 1.1.1.261), encoded by aph:APH_1193.
- NADP + DL-Glyceryl 1-phosphate <=> NADPH + H+ + Glycerone-phosphate in the cytosol. Sn-Glycerol-1-Phosphate:Nadp 2-Oxidoreductase (EC 1.1.1.261), encoded by aph:APH_1193.
- 1,2-diacyl-sn-glycerol 3-phosphate + CTP <=> CDP-diacylglycerol + PPi in the cytosol. CTP:phosphatidate cytidyltransferase (EC 2.7.7.41), encoded by aph:APH_0113.
- Phosphatidylglycerol + CDP-diacylglycerol <=> Cardiolipin + CMP + H+ in the cytosol. Cdp-Diacylglycerol:Phosphatidylglycerol 3-Phosphatidyltransferase (EC 2.7.8.-), encoded by aph:APH_1206.
- Phosphatidylglycerophosphate + H2O <=> Phosphate + Phosphatidylglycerol in the cytosol. Phosphatidylglycerophosphate phosphohydrolase (EC 3.1.3.27), encoded by apy:YYU_04455.
- H+ + ps_BS <=> Phosphatidylethanolamine + CO2 in the cytosol. Phsophatidyl-L-serine carboxy-lyase (EC 4.1.1.65), encoded by lbj:LBJ_1632 or aph:APH_0544.

Genes: aph:APH_0198, aph:APH_0113, aph:APH_1206, apy:YYU_04455, lbj:LBJ_1632, aph:APH_0544, aph:APH_1193